Lysine biosynthesis in an organism or community that the file does not name
Subsystem of Model Exported from COBRA Toolbox (emilpaulitz/PCM), a genome-scale metabolic model of an organism or community that the file does not name. It holds 8 reactions and 8 genes.

1. ATP:L-aspartate 4-phosphotransferase, EC 2.7.2.4
   Adenosine 5-triphosphate + Aspartate => Adenosine 5-diphosphate + Aspartyl-4-phosphate  (chloroplast)
   Genes: ATKyr_1_1G37900 or ATKyr_1_3G11080 or ATKyr_1_4G27060 or ATKyr_1_5G21090

2. L-Aspartate-4-semialdehyde:NADP+ oxidoreductase (phosphorylating), EC 1.2.1.11
   NADP+ + Orthophosphate + Aspartate 4-semialdehyde <=> NADPH + H+, proton + Aspartyl-4-phosphate  (chloroplast)

3. L-Homoserine:NAD+ oxidoreductase, EC 1.1.1.3
   NAD+ + Homoserine <=> NADH + H+, proton + Aspartate 4-semialdehyde  (chloroplast)
   Genes: ATKyr_1_1G37900 or ATKyr_1_4G27060

4. L-homoserine:NADP+ oxidoreductase, EC 1.1.1.3
   NADP+ + Homoserine <=> NADPH + H+, proton + Aspartate 4-semialdehyde  (chloroplast)
   Genes: ATKyr_1_1G37900 or ATKyr_1_4G27060

5. 2,3,4,5-tetrahydrodipicolinate:NAD+ 4-oxidoreductase, EC 1.17.1.8
   H2O, water + NAD+ + 2,3,4,5-Tetrahydrodipicolinate <=> NADH + H+, proton + (2S,4S)-4-Hydroxy-2,3,4,5-tetrahydrodipicolinate  (chloroplast)
   Genes: ATKyr_1_2G44460 or ATKyr_1_3G54730

6. 2,3,4,5-tetrahydrodipicolinate:NADP+ 4-oxidoreductase, EC 1.17.1.8
   H2O, water + NADP+ + 2,3,4,5-Tetrahydrodipicolinate <=> NADPH + H+, proton + (2S,4S)-4-Hydroxy-2,3,4,5-tetrahydrodipicolinate  (chloroplast)
   Genes: ATKyr_1_2G44460 or ATKyr_1_3G54730

7. LL-2,6-diaminoheptanedioate:2-oxoglutarate aminotransferase, EC 2.6.1.83
   alpha-Ketoglutarate, 2-Oxoglutarate + Diaminopimelate <=> H2O, water + Glutamate + H+, proton + 2,3,4,5-Tetrahydrodipicolinate  (chloroplast)
   Genes: ATKyr_1_4G41000

8. LL-2,6-Diaminoheptanedioate 2-epimerase, EC 5.1.1.7
   Diaminopimelate <=> meso-Diaminopimelate  (chloroplast)
   Genes: ATKyr_1_3G48800